A KEGG organism pathway
Organism: Pseudomonas aeruginosa NCGM2.S1 (Prokaryotes > Bacteria > other Gammaproteobacteria > Pseudomonas)
Derived from the reference map by orthology, which does not show that the pathway is active here.

## Reaction sequence 1
1) Pyruvate + Thiamin diphosphate => 2-(alpha-Hydroxyethyl)thiamine diphosphate. Pyruvate + Thiamin diphosphate <=> 2-(alpha-Hydroxyethyl)thiamine diphosphate + CO2 (R00014, EC 1.2.4.1). Catalysed by pyruvate dehydrogenase E1 component: aceE (NCGM2_0500).
2) 2-(alpha-Hydroxyethyl)thiamine diphosphate + Enzyme N6-(lipoyl)lysine <=> [Dihydrolipoyllysine-residue acetyltransferase] S-acetyldihydrolipoyllysine + Thiamin diphosphate (R03270, EC 1.2.4.1). Catalysed by pyruvate dehydrogenase E1 component: aceE.
3) [Dihydrolipoyllysine-residue acetyltransferase] S-acetyldihydrolipoyllysine <=> Acetyl-CoA + Enzyme N6-(dihydrolipoyl)lysine. Acetyl-CoA + Enzyme N6-(dihydrolipoyl)lysine <=> CoA + [Dihydrolipoyllysine-residue acetyltransferase] S-acetyldihydrolipoyllysine (R02569, EC 2.3.1.12). Catalysed by pyruvate dehydrogenase E2 component (dihydrolipoyllysine-residue acetyltransferase): aceF (NCGM2_0498), acoC (NCGM2_5355).
  Alternative to steps 1-3: Pyruvate => Acetyl-CoA. Pyruvate + CoA + NAD+ <=> Acetyl-CoA + CO2 + NADH + H+ (R00209, EC 1.2.1.104). Catalysed by pyruvate dehydrogenase E1 component: aceE; dihydrolipoyl dehydrogenase: lpd3 (NCGM2_0700), lpdG (NCGM2_2478), lpdV (NCGM2_3259); pyruvate dehydrogenase E2 component (dihydrolipoyllysine-residue acetyltransferase): aceF, acoC.
4) Enzyme N6-(dihydrolipoyl)lysine <=> Enzyme N6-(lipoyl)lysine. Enzyme N6-(dihydrolipoyl)lysine + NAD+ <=> Enzyme N6-(lipoyl)lysine + NADH + H+ (R07618, EC 1.8.1.4). Catalysed by dihydrolipoyl dehydrogenase: lpd3, lpdG, lpdV.

## Reaction sequence 2
1) Acetyl-CoA <=> Acetyl phosphate. Acetyl-CoA + Orthophosphate <=> CoA + Acetyl phosphate (R00230, EC 2.3.1.8). Catalysed by phosphate acetyltransferase: pta (NCGM2_1608).
2) Acetyl phosphate <=> Acetate. ATP + Acetate <=> ADP + Acetyl phosphate (R00315, EC 2.7.2.1). Catalysed by acetate kinase: ackA (NCGM2_1609).

## Reaction sequence 3 (genes listed for only part of it)
1) Phosphoenolpyruvate => Oxaloacetate. Orthophosphate + Oxaloacetate <=> H2O + Phosphoenolpyruvate + CO2 (R00345, EC 4.1.1.31). Catalysed by phosphoenolpyruvate carboxylase: ppc (NCGM2_4818).
2) Oxaloacetate <=> (S)-Malate. Reaction R00343. No gene is listed for this step.
3) (S)-Malate <=> Pyruvate + CO2. (S)-Malate + NADP+ <=> Pyruvate + CO2 + NADPH + H+ (R00216, EC 1.1.1.40). Catalysed by malate dehydrogenase (oxaloacetate-decarboxylating)(NADP+): maeB (NCGM2_0466).
4) Pyruvate <=> Phosphoenolpyruvate. Reaction R00206. No gene is listed for this step.

## Further reactions
  Pyruvate <=> Phosphoenolpyruvate. ATP + Pyruvate + H2O <=> AMP + Phosphoenolpyruvate + Orthophosphate (R00199, EC 2.7.9.2). Catalysed by pyruvate, water dikinase: ppsA (NCGM2_2671).
  Phosphoenolpyruvate => Pyruvate. ATP + Pyruvate <=> ADP + Phosphoenolpyruvate (R00200, EC 2.7.1.40). Catalysed by pyruvate kinase: pykA (NCGM2_1275), pykF (NCGM2_2383).
  Acetyl phosphate => Acetate. Acetyl phosphate + H2O <=> Acetate + Orthophosphate (R00317, EC 3.6.1.7). Catalysed by acylphosphatase: NCGM2_1740.
  Acetate <=> Acetyl-CoA. ATP + Acetate + CoA <=> ADP + Acetyl-CoA + Orthophosphate (R00229, EC 6.2.1.13). Catalysed by acetate---CoA ligase (ADP-forming): pauA (NCGM2_1873).
  Acetate <=> Acetyl adenylate. ATP + Acetate <=> Diphosphate + Acetyl adenylate (R00316, EC 6.2.1.1). Catalysed by acetyl-CoA synthetase: acsB (NCGM2_0806), acsA (NCGM2_1665), NCGM2_3563.
  Acetyl adenylate <=> Acetyl-CoA. Acetyl adenylate + CoA <=> AMP + Acetyl-CoA (R00236, EC 6.2.1.1). Catalysed by acetyl-CoA synthetase: acsB, acsA, NCGM2_3563.
  Acetyl-CoA => Acetoacetyl-CoA. 2 Acetyl-CoA <=> CoA + Acetoacetyl-CoA (R00238, EC 2.3.1.9). Catalysed by acetyl-CoA C-acetyltransferase: yfcY (NCGM2_0747), NCGM2_2636, atoB (NCGM2_2975), NCGM2_3561, NCGM2_5119.
  Acetyl-CoA => (S)-Malate. (S)-Malate + CoA <=> Acetyl-CoA + H2O + Glyoxylate (R00472, EC 2.3.3.9). Catalysed by malate synthase: glcB (NCGM2_5714).
  (S)-Malate <=> Pyruvate. (S)-Malate + NAD+ <=> Pyruvate + CO2 + NADH + H+ (R00214, EC 1.1.1.38). Catalysed by malate dehydrogenase (oxaloacetate-decarboxylating): sfcA (NCGM2_4610).
  Pyruvate => Oxaloacetate. ATP + Pyruvate + HCO3- <=> ADP + Orthophosphate + Oxaloacetate (R00344, EC 6.4.1.1). Catalysed by pyruvate carboxylase subunit A: accC (NCGM2_6211); pyruvate carboxylase subunit B: oadA (NCGM2_6210).
  Oxaloacetate => Pyruvate. Oxaloacetate <=> Pyruvate + CO2 (R00217, EC 4.1.1.112). Catalysed by oxaloacetate decarboxylase: bcpA (NCGM2_0654).
  Pyruvate => Acetate. Pyruvate + Ubiquinone + H2O <=> Acetate + Ubiquinol + CO2 (R03145, EC 1.2.5.1). Catalysed by pyruvate dehydrogenase (quinone): NCGM2_3081, poxB (NCGM2_6061).
  Acetate <=> Acetyl-CoA. Succinyl-CoA + Acetate <=> Acetyl-CoA + Succinate (R10343, EC 2.8.3.18). Catalysed by succinyl-CoA:acetate CoA-transferase: psecoA (NCGM2_6222).
  Acetyl-CoA => Malonyl-CoA. ATP + Acetyl-CoA + HCO3- <=> ADP + Orthophosphate + Malonyl-CoA (R00742, EC 6.4.1.2). Catalysed by acetyl-CoA carboxylase, biotin carboxylase subunit: accC (NCGM2_0680), accC (NCGM2_5702); acetyl-CoA carboxylase carboxyl transferase subunit alpha: accA (NCGM2_4770); acetyl-CoA carboxylase carboxyl transferase subunit beta: accD (NCGM2_4235); acetyl-CoA carboxylase biotin carboxyl carrier protein: accB (NCGM2_0681), NCGM2_5703.
  Acetyl-CoA => alpha-Isopropylmalate. alpha-Isopropylmalate + CoA <=> Acetyl-CoA + 3-Methyl-2-oxobutanoic acid + H2O (R01213, EC 2.3.3.13). Catalysed by 2-isopropylmalate synthase: leuA (NCGM2_4979).
  (R)-Lactate => Pyruvate. (R)-Lactate + Acceptor <=> Pyruvate + Reduced acceptor (R00297, EC 1.1.99.6). Catalysed by D-lactate dehydrogenase: NCGM2_0762.
  (R)-Lactate <=> Pyruvate. (R)-Lactate + NAD+ <=> Pyruvate + NADH + H+ (R00704, EC 1.1.1.28). Catalysed by D-lactate dehydrogenase: ldhA (NCGM2_1710).
  Oxaloacetate <=> Phosphoenolpyruvate. ATP + Oxaloacetate <=> ADP + Phosphoenolpyruvate + CO2 (R00341, EC 4.1.1.49). Catalysed by phosphoenolpyruvate carboxykinase (ATP): pckA (NCGM2_5952).
  Phosphoenolpyruvate => Pyruvate. Nucleoside triphosphate + Pyruvate <=> NDP + Phosphoenolpyruvate (R02320, EC 2.7.1.40). Catalysed by pyruvate kinase: pykA, pykF.
  (S)-Malate <=> Fumarate. (S)-Malate <=> Fumarate + H2O (R01082, EC 4.2.1.2). Catalysed by fumarate hydratase, class I: fumA (NCGM2_1271); fumarate hydratase, class II: fumC (NCGM2_1132), fumC2 (NCGM2_1628).
  (S)-Malate <=> Oxaloacetate. (S)-Malate + FAD <=> Oxaloacetate + FADH2 (R01257, EC 1.1.5.4). Catalysed by malate dehydrogenase (quinone): mqoB (NCGM2_0947), mqoA (NCGM2_4590).
  (S)-Lactate => Pyruvate. (S)-Lactate + 2 Ferricytochrome c <=> Pyruvate + 2 Ferrocytochrome c + 2 H+ (R00196, EC 1.1.2.3). Catalysed by L-lactate dehydrogenase (cytochrome): lldD (NCGM2_0763), lldA (NCGM2_3393).
  Ethanol <=> Acetaldehyde. Ethanol + NADP+ <=> Acetaldehyde + NADPH + H+ (R00746, EC 1.1.1.2). Catalysed by alcohol dehydrogenase (NADP+): NCGM2_3285.
  Acetaldehyde <=> Acetate. Acetaldehyde + NAD+ + H2O <=> Acetate + NADH + H+ (R00710, EC 1.2.1.3). Catalysed by aldehyde dehydrogenase (NAD+): pchA (NCGM2_0626).
  Acetaldehyde <=> Acetate. Acetaldehyde + NADP+ + H2O <=> Acetate + NADPH + H+ (R00711, EC 1.2.1.-). Catalysed by aldehyde dehydrogenase: NCGM2_2957, NCGM2_5221.
  Ethanol <=> Acetaldehyde. Ethanol + NAD+ <=> Acetaldehyde + NADH + H+ (R00754, EC 1.1.1.1). Catalysed by S-(hydroxymethyl)glutathione dehydrogenase / alcohol dehydrogenase: adhC (NCGM2_4760); alcohol dehydrogenase, propanol-preferring: adhA (NCGM2_6201).
  (R)-S-Lactoylglutathione => (R)-Lactate. (R)-S-Lactoylglutathione + H2O <=> Glutathione + (R)-Lactate (R01736, EC 3.1.2.6). Catalysed by hydroxyacylglutathione hydrolase: ycbL (NCGM2_1605), NCGM2_2725.
  Methylglyoxal => (R)-Lactate. (R)-Lactate <=> Methylglyoxal + H2O (R09796, EC 4.2.1.130). Catalysed by D-lactate dehydratase / protein deglycase: yedU (NCGM2_2007).
  (R)-S-Lactoylglutathione <=> Methylglyoxal. (R)-S-Lactoylglutathione <=> Glutathione + Methylglyoxal (R02530, EC 4.4.1.5). Catalysed by lactoylglutathione lyase: gloA3 (NCGM2_0399), gloA2 (NCGM2_1376), gloA1 (NCGM2_4649).
  Ethanol <=> Acetaldehyde. Ethanol + 2 Ferricytochrome c <=> 2 Ferrocytochrome c + Acetaldehyde + 2 H+ (R05198, EC 1.1.2.8). Catalysed by alcohol dehydrogenase (cytochrome c): exaA (NCGM2_2955).

## Other genes on the map
  NCGM2_5086: putative 2-hydroxyacid dehydrogenase [K00090; EC 1.1.1.79, 1.1.1.81, 1.1.1.215]
  NCGM2_5888: putative fumarylacetoacetate hydrolase family protein [K29029; EC 5.3.2.2]

## Compounds on the reference map, across all species
Pyruvate; Acetyl-CoA; Acetate; Oxaloacetate; Succinate; Formate; Thiamin diphosphate; Phosphoenolpyruvate; Malonyl-CoA; Acetaldehyde; Fumarate; (S)-Malate; (S)-Lactate; Acetyl phosphate; (R)-Lactate; Acetoacetyl-CoA; (S)-Lactaldehyde; Ethanol; Methylglyoxal; (R)-Lactaldehyde; (R)-2-Hydroxybutane-1,2,4-tricarboxylate; (R)-2-Ethylmalate; alpha-Isopropylmalate; Acetylenedicarboxylate; (R)-S-Lactoylglutathione; 2-Hydroxyethylenedicarboxylate; 2-(alpha-Hydroxyethyl)thiamine diphosphate; Acetyl adenylate; 2-Propylmalate; Enzyme N6-(lipoyl)lysine; Enzyme N6-(dihydrolipoyl)lysine; [Dihydrolipoyllysine-residue acetyltransferase] S-acetyldihydrolipoyllysine

This pathway is Pyruvate metabolism - Pseudomonas aeruginosa NCGM2.S1.
KEGG pathway pnc00620
Class: Metabolism > Carbohydrate metabolism

## Modules complete in this genome
  Phosphate acetyltransferase-acetate kinase pathway, acetyl-CoA => acetate (M00579)
  Pyruvate oxidation, pyruvate => acetyl-CoA (M00307)

## Related pathways
  Glycolysis / Gluconeogenesis; Citrate cycle (TCA cycle); Fatty acid biosynthesis; Alanine, aspartate and glutamate metabolism; Glycine, serine and threonine metabolism; Valine, leucine and isoleucine biosynthesis; Lysine biosynthesis; Glyoxylate and dicarboxylate metabolism; Propanoate metabolism; Butanoate metabolism; Nicotinate and nicotinamide metabolism
